Pathway: Biosynthesis of nucleotide sugars - Liolophura japonica (common chiton)
KEGG pathway ljp01250
Organism: Liolophura japonica (common chiton) (Eukaryotes > Animals > other Protostomes > Mollusks)
Derived from the reference map by orthology, which does not show that the pathway is active here.
Only part of this genome's gene assignments is listed here.
Class: Pathway map

[UDP-GlcNAc biosynthesis, eukaryotes, Fru-6P => UDP-GlcNAc (module M00892, complete in this genome)]
(1) D-Fructose 6-phosphate => D-Glucosamine 6-phosphate. L-Glutamine + D-Fructose 6-phosphate <=> L-Glutamate + D-Glucosamine 6-phosphate (R00768, EC 2.6.1.16). Catalysed by glutamine---fructose-6-phosphate transaminase (isomerizing): 135461782, 135466419.
(2) D-Glucosamine 6-phosphate => N-Acetyl-D-glucosamine 6-phosphate. Acetyl-CoA + D-Glucosamine 6-phosphate <=> CoA + N-Acetyl-D-glucosamine 6-phosphate (R02058, EC 2.3.1.4). Catalysed by glucosamine-phosphate N-acetyltransferase: 135466676.
(3) N-Acetyl-D-glucosamine 6-phosphate <=> N-Acetyl-alpha-D-glucosamine 1-phosphate (R08193, EC 5.4.2.3). Catalysed by phosphoacetylglucosamine mutase: 135467756.
(4) N-Acetyl-alpha-D-glucosamine 1-phosphate => UDP-N-acetyl-alpha-D-glucosamine. UTP + N-Acetyl-alpha-D-glucosamine 1-phosphate <=> Diphosphate + UDP-N-acetyl-alpha-D-glucosamine (R00416, EC 2.7.7.23). Catalysed by UDP-N-acetylglucosamine/UDP-N-acetylgalactosamine diphosphorylase: 135468069.

[UDP-Glc biosynthesis, Glc => UDP-Glc (module M00549, complete in this genome)]
(1) alpha-D-Glucose => alpha-D-Glucose 6-phosphate. ATP + alpha-D-Glucose <=> ADP + alpha-D-Glucose 6-phosphate (R01786, EC 2.7.1.1). Catalysed by hexokinase: 135461983, 135467398.
(2) alpha-D-Glucose 6-phosphate => D-Glucose 1-phosphate. D-Glucose 1-phosphate <=> alpha-D-Glucose 6-phosphate (R00959, EC 5.4.2.2). Catalysed by phosphoglucomutase: 135470115; phosphoglucomutase / phosphopentomutase: 135473925.
(3) D-Glucose 1-phosphate => UDP-glucose. UTP + D-Glucose 1-phosphate <=> Diphosphate + UDP-glucose (R00289, EC 2.7.7.9). Catalysed by UTP--glucose-1-phosphate uridylyltransferase: 135468047.

[GDP-Man biosynthesis, Man => GDP-Man (module M01015, complete in this genome)]
(1) D-Mannose => D-Mannose 6-phosphate. ATP + D-Mannose <=> ADP + D-Mannose 6-phosphate (R01326, EC 2.7.1.1). Catalysed by hexokinase: 135461983, 135467398.
(2) D-Mannose 6-phosphate <=> D-Mannose 1-phosphate (R01818, EC 5.4.2.8). Catalysed by phosphomannomutase: 135482088.
(3) D-Mannose 1-phosphate => GDP-mannose. GTP + D-Mannose 1-phosphate <=> Diphosphate + GDP-mannose (R00885, EC 2.7.7.13). Catalysed by mannose-1-phosphate guanylyltransferase: 135464566, 135469787.

[UDP-Gal biosynthesis, Gal => UDP-Gal (module M00554, complete in this genome)]
(1) alpha-D-Galactose => alpha-D-Galactose 1-phosphate. ATP + alpha-D-Galactose <=> ADP + alpha-D-Galactose 1-phosphate (R01092, EC 2.7.1.6). Catalysed by galactokinase: 135478883.
(2) alpha-D-Galactose 1-phosphate => UDP-alpha-D-galactose. UDP-glucose + alpha-D-Galactose 1-phosphate <=> D-Glucose 1-phosphate + UDP-alpha-D-galactose (R00955, EC 2.7.7.12). Catalysed by UDPglucose--hexose-1-phosphate uridylyltransferase: 135472832.

[GDP-L-Fuc biosynthesis, GDP-Man => GDP-L-Fuc (module M01016, complete in this genome)]
(1) GDP-mannose => GDP-4-dehydro-6-deoxy-D-mannose. GDP-mannose <=> GDP-4-dehydro-6-deoxy-D-mannose + H2O (R00888, EC 4.2.1.47). Catalysed by GDPmannose 4,6-dehydratase: 135465555.
(2) GDP-4-dehydro-6-deoxy-D-mannose => GDP-L-fucose. GDP-L-fucose + NADP+ <=> GDP-4-dehydro-6-deoxy-D-mannose + NADPH + H+ (R05692, EC 1.1.1.271). Catalysed by GDP-L-fucose synthase: 135468571.

[UDP-Xyl/L-Ara biosynthesis, UDP-Glc => UDP-Xyl => UDP-L-Ala (module M00997, partly present)]
(1) UDP-glucose => UDP-glucuronate. UDP-glucose + H2O + 2 NAD+ <=> UDP-glucuronate + 2 NADH + 2 H+ (R00286, EC 1.1.1.22). Catalysed by UDPglucose 6-dehydrogenase: 135472731.
(2) UDP-glucuronate => UDP-D-xylose. UDP-glucuronate <=> UDP-D-xylose + CO2 (R01384, EC 4.1.1.35). Catalysed by UDP-glucuronate decarboxylase: 135479202.
(3) UDP-D-xylose <=> UDP-L-arabinose. Reaction R01473.

[Further reactions]
D-Fructose 6-phosphate <=> D-Mannose 6-phosphate. D-Mannose 6-phosphate <=> D-Fructose 6-phosphate (R00772, EC 5.3.1.8). Catalysed by mannose-6-phosphate isomerase: 135479185.
N-Acetyl-alpha-D-galactosamine 1-phosphate => UDP-N-acetyl-D-galactosamine. UTP + N-Acetyl-alpha-D-galactosamine 1-phosphate <=> Diphosphate + UDP-N-acetyl-D-galactosamine (R10183, EC 2.7.7.83). Catalysed by UDP-N-acetylglucosamine/UDP-N-acetylgalactosamine diphosphorylase: 135468069.
myo-Inositol => D-Glucuronate. myo-Inositol + Oxygen <=> D-Glucuronate + H2O (R01184, EC 1.13.99.1). Catalysed by inositol oxygenase: 135464673.
N-Acetyl-D-glucosamine => N-Acetyl-D-glucosamine 6-phosphate. ATP + N-Acetyl-D-glucosamine <=> ADP + N-Acetyl-D-glucosamine 6-phosphate (R01201, EC 2.7.1.59). Catalysed by N-acetylglucosamine kinase: 135467045.
L-Fucose 1-phosphate => GDP-L-fucose. GTP + L-Fucose 1-phosphate <=> Diphosphate + GDP-L-fucose (R01951, EC 2.7.7.30). Catalysed by fucose-1-phosphate guanylyltransferase: 135473781.
alpha-D-Glucose 6-phosphate <=> D-Fructose 6-phosphate (R13199, EC 5.3.1.9). Catalysed by glucose-6-phosphate isomerase: 135465420.
D-Fructose => D-Fructose 6-phosphate. ATP + D-Fructose <=> ADP + D-Fructose 6-phosphate (R00760, EC 2.7.1.1). Catalysed by hexokinase: 135461983, 135467398.
D-Glucosamine => D-Glucosamine 6-phosphate. ATP + D-Glucosamine <=> ADP + D-Glucosamine 6-phosphate (R01961, EC 2.7.1.1). Catalysed by hexokinase: 135461983, 135467398.
N-Acetyl-D-galactosamine => N-Acetyl-alpha-D-galactosamine 1-phosphate. N-Acetyl-D-galactosamine + ATP <=> N-Acetyl-alpha-D-galactosamine 1-phosphate + ADP (R08967, EC 2.7.1.157). Catalysed by N-acetylgalactosamine kinase: 135472685.

[Modules complete in this genome]
UDP-Glc biosynthesis, Glc => UDP-Glc (M00549)
UDP-Gal biosynthesis, Gal => UDP-Gal (M00554)
UDP-GlcNAc biosynthesis, eukaryotes, Fru-6P => UDP-GlcNAc (M00892)
GDP-L-Fuc biosynthesis, GDP-Man => GDP-L-Fuc (M01016)
UDP-GlcNAc biosynthesis, GlcNAc => UDP-GlcNAc (M01003)
GDP-Man biosynthesis, Man => GDP-Man (M01015)
GDP-Man biosynthesis, Fru-6P => GDP-Man (M01000)
